One subsystem of iKS1119 (Aruldoss-Immanuel/Community_model), a genome-scale metabolic model of Bacteroides thetaiotaomicron VPI-5482: 14 reactions and 10 genes.
The model file names no subsystems; reactions are grouped by the subsystem or pathway that their identifiers have in BiGG, VMH, KEGG or MetaCyc, so a group may be only a fragment of its pathway.

1. Hydrolysis of L-alanyl-L-glutamine
   L-alanyl-L-glutamine + H2O <=> L-Alanine + L-Glutamine  (cytosol)
   Genes: BT_3464 or BT_3926 or BT_3996 or BT_0149 or BT_4193 or BT_3254 or BT_1260 or BT_1261 or BT_1314 or BT_1838

2. Hydrolysis of L-alanyl-L-glutamate
   L-alanyl-L-glutamate + H2O <=> L-Glutamate + L-Alanine  (cytosol)
   Genes: BT_3464 or BT_3926 or BT_3996 or BT_0149 or BT_4193 or BT_3254 or BT_1260 or BT_1261 or BT_1314 or BT_1838

3. Hydrolysis of L-alanylglycine
   L-alanylglycine + H2O <=> L-Alanine + Glycine  (cytosol)
   Genes: BT_3464 or BT_3926 or BT_3996 or BT_0149 or BT_4193 or BT_3254 or BT_1260 or BT_1261 or BT_1314 or BT_1838

4. Hydrolysis of L-alanyl-L-histidine
   L-alanyl-L-histidine + H2O <=> L-Alanine + L-Histidine  (cytosol)
   Genes: BT_3464 or BT_3926 or BT_3996 or BT_0149 or BT_4193 or BT_3254 or BT_1260 or BT_1261 or BT_1314 or BT_1838

5. Hydrolysis of L-alanyl-L-leucine
   L-alanyl-L-leucine + H2O <=> L-Alanine + L-Leucine  (cytosol)
   Genes: BT_3464 or BT_3926 or BT_3996 or BT_0149 or BT_4193 or BT_3254 or BT_1260 or BT_1261 or BT_1314 or BT_1838

6. Hydrolysis of L-alanyl-L-threonine
   L-alanyl-L-threonine + H2O <=> L-Alanine + L-Threonine  (cytosol)
   Genes: BT_3464 or BT_3926 or BT_3996 or BT_0149 or BT_4193 or BT_3254 or BT_1260 or BT_1261 or BT_1314 or BT_1838

7. Hydrolysis of L-methionyl-L-alanine
   L-methionyl-L-alanine + H2O <=> L-Alanine + L-Methionine  (cytosol)
   Genes: BT_3464 or BT_3926 or BT_3996 or BT_0149 or BT_4193 or BT_3254 or BT_1260 or BT_1261 or BT_1314 or BT_1838

8. Hydrolysis of L-alanyl-L-aspartate
   L-alanyl-L-aspartate + H2O <=> L-Alanine + L-Aspartate  (cytosol)
   Genes: BT_3464 or BT_3926 or BT_3996 or BT_0149 or BT_4193 or BT_3254 or BT_1260 or BT_1261 or BT_1314 or BT_1838

9. Hydrolysis of Glycyl-L-aspartate
   Glycyl-L-aspartate + H2O <=> L-Aspartate + Glycine  (cytosol)
   Genes: BT_3464 or BT_3926 or BT_3996 or BT_0149 or BT_4193 or BT_3254 or BT_1260 or BT_1261 or BT_1314

10. Hydrolysis of Glycyl-L-asparagine
   Glycyl-L-asparagine + H2O <=> Glycine + L-Asparagine  (cytosol)
   Genes: BT_3464 or BT_3926 or BT_3996 or BT_0149 or BT_4193 or BT_3254 or BT_1260 or BT_1261 or BT_1314

11. Hydrolysis of Glycyl-L-glutamine
   Glycyl-L-glutamine + H2O <=> L-Glutamine + Glycine  (cytosol)
   Genes: BT_3464 or BT_3926 or BT_3996 or BT_0149 or BT_4193 or BT_3254 or BT_1260 or BT_1261 or BT_1314

12. Hydrolysis of Glycyl-L-glutamate
   Glycyl-L-glutamate + H2O <=> L-Glutamate + Glycine  (cytosol)
   Genes: BT_3464 or BT_3926 or BT_3996 or BT_0149 or BT_4193 or BT_3254 or BT_1260 or BT_1261 or BT_1314

13. Hydrolysis of Glycyl-L-methionine
   Glycyl-L-methionine + H2O <=> Glycine + L-Methionine  (cytosol)
   Genes: BT_3464 or BT_3926 or BT_3996 or BT_0149 or BT_4193 or BT_3254 or BT_1260 or BT_1261 or BT_1314

14. Hydrolysis of Glycyl-L-tyrosine
   Glycyl-L-tyrosine + H2O <=> Glycine + L-Tyrosine  (cytosol)
   Genes: BT_3464 or BT_3926 or BT_3996 or BT_0149 or BT_4193 or BT_3254 or BT_1260 or BT_1261 or BT_1314

Subsystem: Peptide metabolism